A KEGG organism pathway
Organism: Sinorhizobium meliloti 1021 (Prokaryotes > Bacteria > Alphaproteobacteria > Sinorhizobium)
Genes are placed on KEGG's reference pathway by orthology. The organism may not use every step.

Reaction sequence 1 (genes listed for only part of it):
1. GTP => Formamidopyrimidine nucleoside triphosphate. GTP + H2O <=> Formamidopyrimidine nucleoside triphosphate (R00428, EC 3.5.4.16). Catalysed by GTP cyclohydrolase IA: folE (SMc01005).
2. Formamidopyrimidine nucleoside triphosphate => 2,5-Diaminopyrimidine nucleoside triphosphate. Formamidopyrimidine nucleoside triphosphate + H2O <=> 2,5-Diaminopyrimidine nucleoside triphosphate + Formate (R05046, EC 3.5.4.16). Catalysed by GTP cyclohydrolase IA: folE.
3. 2,5-Diaminopyrimidine nucleoside triphosphate <=> 2,5-Diamino-6-(5'-triphosphoryl-3',4'-trihydroxy-2'-oxopentyl)-amino-4-oxopyrimidine (R05048, EC 3.5.4.16). Catalysed by GTP cyclohydrolase IA: folE.
4. 2,5-Diamino-6-(5'-triphosphoryl-3',4'-trihydroxy-2'-oxopentyl)-amino-4-oxopyrimidine => 7,8-Dihydroneopterin 3'-triphosphate. 7,8-Dihydroneopterin 3'-triphosphate + H2O <=> 2,5-Diamino-6-(5'-triphosphoryl-3',4'-trihydroxy-2'-oxopentyl)-amino-4-oxopyrimidine (R04639, EC 3.5.4.16). Catalysed by GTP cyclohydrolase IA: folE.
5. 7,8-Dihydroneopterin 3'-triphosphate => Dihydroneopterin phosphate. Reaction R04638. No gene is listed for this step.
6. Dihydroneopterin phosphate => 7,8-Dihydroneopterin. Reaction R04621. No gene is listed for this step.
Alternative to steps 5-6: 7,8-Dihydroneopterin 3'-triphosphate => 7,8-Dihydroneopterin. 7,8-Dihydroneopterin 3'-triphosphate + 3 H2O <=> 7,8-Dihydroneopterin + 3 Orthophosphate (R04620, EC 3.1.3.1). Catalysed by alkaline phosphatase D: SMc03243.
7. 7,8-Dihydroneopterin => 6-(Hydroxymethyl)-7,8-dihydropterin. 7,8-Dihydroneopterin <=> Glycolaldehyde + 6-(Hydroxymethyl)-7,8-dihydropterin (R03504, EC 4.1.2.25). Catalysed by 7,8-dihydroneopterin aldolase/epimerase/oxygenase: folB (SMc00463).
8. 6-(Hydroxymethyl)-7,8-dihydropterin => 6-Hydroxymethyl-7,8-dihydropterin diphosphate. ATP + 6-(Hydroxymethyl)-7,8-dihydropterin <=> AMP + 6-Hydroxymethyl-7,8-dihydropterin diphosphate (R03503, EC 2.7.6.3). Catalysed by 2-amino-4-hydroxy-6-hydroxymethyldihydropteridine diphosphokinase: folK (SMc00465).
9. From the product of step 7: 6-(Hydroxymethyl)-7,8-dihydropterin => Dihydropteroate. 6-(Hydroxymethyl)-7,8-dihydropterin + 4-Aminobenzoate <=> Dihydropteroate + H2O (R03066, EC 2.5.1.15). Catalysed by dihydropteroate synthase: folP (SMc00462).
10. From the product of step 8: 6-Hydroxymethyl-7,8-dihydropterin diphosphate => Dihydropteroate. 6-Hydroxymethyl-7,8-dihydropterin diphosphate + 4-Aminobenzoate <=> Diphosphate + Dihydropteroate (R03067, EC 2.5.1.15). Catalysed by dihydropteroate synthase: folP.
11. Dihydropteroate => Dihydrofolate. ATP + Dihydropteroate + L-Glutamate <=> ADP + Orthophosphate + Dihydrofolate (R02237, EC 6.3.2.12, 6.3.2.17). Catalysed by dihydrofolate synthase / folylpolyglutamate synthase: folC (SMc02763).
12. Dihydrofolate <=> Tetrahydrofolate. Tetrahydrofolate + NAD+ <=> Dihydrofolate + NADH + H+ (R00936, EC 1.5.1.3). Catalysed by dihydrofolate reductase: folA (SMc01442). Alternatively: Tetrahydrofolate + NADP+ <=> Dihydrofolate + NADPH + H+ (R00939, EC 1.5.1.3). Catalysed by dihydrofolate reductase: folA.

Reaction sequence 2:
1. GTP => Formamidopyrimidine nucleoside triphosphate. Reaction R00428 (folE), as in step 1 of reaction sequence 1.
2. Formamidopyrimidine nucleoside triphosphate => 2,5-Diaminopyrimidine nucleoside triphosphate. Reaction R05046 (folE), as in step 2 of reaction sequence 1.
3. 2,5-Diaminopyrimidine nucleoside triphosphate => 2,5-Diamino-6-(5'-triphosphoryl-3',4'-trihydroxy-2'-oxopentyl)-amino-4-oxopyrimidine. Reaction R05048 (folE), as in step 3 of reaction sequence 1.
4. 2,5-Diamino-6-(5'-triphosphoryl-3',4'-trihydroxy-2'-oxopentyl)-amino-4-oxopyrimidine => 7,8-Dihydroneopterin 3'-triphosphate. Reaction R04639 (folE), as in step 4 of reaction sequence 1.
5. 7,8-Dihydroneopterin 3'-triphosphate => 6-Carboxy-5,6,7,8-tetrahydropterin. 7,8-Dihydroneopterin 3'-triphosphate + H2O <=> 6-Carboxy-5,6,7,8-tetrahydropterin + Acetaldehyde + Triphosphate (R09959, EC 4.1.2.50). Catalysed by 6-pyruvoyltetrahydropterin/6-carboxytetrahydropterin synthase: exsC (SM_b20939).
6. 6-Carboxy-5,6,7,8-tetrahydropterin => 7-Carboxy-7-carbaguanine. 6-Carboxy-5,6,7,8-tetrahydropterin <=> 7-Carboxy-7-carbaguanine + Ammonia (R10002, EC 4.3.99.3). Catalysed by 7-carboxy-7-deazaguanine synthase: exsD (SM_b20938).
7. 7-Carboxy-7-carbaguanine => 7-Cyano-7-carbaguanine. 2 ATP + Ammonia + 7-Carboxy-7-carbaguanine <=> 2 AMP + 2 Diphosphate + 7-Cyano-7-carbaguanine (R09978, EC 6.3.4.20). Catalysed by 7-cyano-7-deazaguanine synthase: exsB (SM_b20940).
8. 7-Cyano-7-carbaguanine => 7-Aminomethyl-7-carbaguanine. 7-Aminomethyl-7-carbaguanine + 2 NADP+ <=> 7-Cyano-7-carbaguanine + 2 NADPH + 2 H+ (R07605, EC 1.7.1.13). Catalysed by 7-cyano-7-deazaguanine reductase: SMc02723.

Further reactions:
GTP => 2,5-Diamino-6-(5-phospho-D-ribosylamino)pyrimidin-4(3H)-one. GTP + 4 H2O <=> Formate + 2,5-Diamino-6-(5-phospho-D-ribosylamino)pyrimidin-4(3H)-one + 2 Orthophosphate (R00425, EC 3.5.4.25). Catalysed by 3,4-dihydroxy 2-butanone 4-phosphate synthase / GTP cyclohydrolase II: ribA (SMc00008).
7,8-Dihydroneopterin 3'-triphosphate => 6-Pyruvoyltetrahydropterin. 7,8-Dihydroneopterin 3'-triphosphate <=> 6-Pyruvoyltetrahydropterin + Triphosphate (R04286, EC 4.2.3.12). Catalysed by 6-pyruvoyltetrahydropterin/6-carboxytetrahydropterin synthase: exsC.
GTP => (8S)-3',8-Cyclo-7,8-dihydroguanosine 5'-triphosphate. GTP + S-Adenosyl-L-methionine + Reduced acceptor <=> (8S)-3',8-Cyclo-7,8-dihydroguanosine 5'-triphosphate + 5'-Deoxyadenosine + L-Methionine + Acceptor (R09394, EC 4.1.99.22). Catalysed by GTP 3',8-cyclase: moaA (SMc00144).
(8S)-3',8-Cyclo-7,8-dihydroguanosine 5'-triphosphate => Precursor Z. (8S)-3',8-Cyclo-7,8-dihydroguanosine 5'-triphosphate + H2O <=> Precursor Z + Diphosphate (R11372, EC 4.6.1.17). Catalysed by cyclic pyranopterin monophosphate synthase: moaC (SMc00237).
7,8-Dihydroneopterin => 7,8-Dihydroxanthopterin. 7,8-Dihydroneopterin + Oxygen <=> 7,8-Dihydroxanthopterin + Formate + Glycolaldehyde (R11037, EC 1.13.11.81). Catalysed by 7,8-dihydroneopterin aldolase/epimerase/oxygenase: folB.
7,8-Dihydroneopterin <=> 7,8-Dihydromonapterin (R11073, EC 5.1.99.8). Catalysed by 7,8-dihydroneopterin aldolase/epimerase/oxygenase: folB.
Dihydrofolate <=> Folate. Dihydrofolate + NAD+ <=> Folate + NADH + H+ (R02235, EC 1.5.1.3). Catalysed by dihydrofolate reductase: folA.
Folate => Tetrahydrofolate. Tetrahydrofolate + 2 NAD+ <=> Folate + 2 NADH + 2 H+ (R00937, EC 1.5.1.3). Catalysed by dihydrofolate reductase: folA.
Tetrahydrofolate <=> THF-L-glutamate. ATP + Tetrahydrofolate + L-Glutamate <=> ADP + Orthophosphate + THF-L-glutamate (R00942, EC 6.3.2.17). Catalysed by dihydrofolate synthase / folylpolyglutamate synthase: folC.
Folate => Tetrahydrofolate. Tetrahydrofolate + 2 NADP+ <=> Folate + 2 NADPH + 2 H+ (R00940, EC 1.5.1.3). Catalysed by dihydrofolate reductase: folA.
Dihydrofolate <=> Folate. Dihydrofolate + NADP+ <=> Folate + NADPH + H+ (R02236, EC 1.5.1.3). Catalysed by dihydrofolate reductase: folA.
4a-Hydroxytetrahydrobiopterin => Dihydrobiopterin. 4a-Hydroxytetrahydrobiopterin <=> Dihydrobiopterin + H2O (R04734, EC 4.2.1.96). Catalysed by 4a-hydroxytetrahydrobiopterin dehydratase: pcbD (SMc03834).
7,8-Dihydrobiopterin => Tetrahydrobiopterin. Tetrahydrobiopterin + NADP+ <=> 7,8-Dihydrobiopterin + NADPH + H+ (R11765, EC 1.5.1.3). Catalysed by dihydrofolate reductase: folA.
Chorismate => 4-Amino-4-deoxychorismate. Chorismate + L-Glutamine <=> 4-Amino-4-deoxychorismate + L-Glutamate (R01716, EC 2.6.1.85). Catalysed by para-aminobenzoate synthetase component I: pabB (SMc04013).
4-Amino-4-deoxychorismate => 4-Aminobenzoate. 4-Amino-4-deoxychorismate <=> 4-Aminobenzoate + Pyruvate (R05553, EC 4.1.3.38). Catalysed by 4-amino-4-deoxychorismate lyase: SMc04014.
THF-polyglutamate <=> THF-polyglutamate. ATP + THF-polyglutamate(n) + L-Glutamate <=> ADP + Orthophosphate + THF-polyglutamate(n+1) (R04241, EC 6.3.2.17). Catalysed by dihydrofolate synthase / folylpolyglutamate synthase: folC.

Other genes on the map:
[EC:3.1.3.1]

Compounds on the reference map, across all species:
GTP; Tetrahydrofolate; 5-Phospho-alpha-D-ribose 1-diphosphate; 4-Hydroxybenzoate; Chorismate; Glycolaldehyde; Dihydrobiopterin; Tetrahydrobiopterin; Dihydrofolate; Folate; 4-Aminobenzoate; Sepiapterin; Dihydropteroate; 5,6,7,8-Tetrahydromethanopterin; 6-(Hydroxymethyl)-7,8-dihydropterin; 2,5-Diamino-6-(5-phospho-D-ribosylamino)pyrimidin-4(3H)-one; Pyrimidodiazepine; 7,8-Dihydrobiopterin; THF-polyglutamate; 6-Pyruvoyltetrahydropterin; 6-Lactoyl-5,6,7,8-tetrahydropterin; 6-Hydroxymethyl-7,8-dihydropterin diphosphate; 7,8-Dihydroneopterin; 7,8-Dihydroneopterin 3'-triphosphate; Formamidopyrimidine nucleoside triphosphate; 2,5-Diaminopyrimidine nucleoside triphosphate; Molybdopterin; Dihydroneopterin phosphate; Neopterin; 7,8-Dihydromethanopterin; 2,5-Diamino-6-(5'-triphosphoryl-3',4'-trihydroxy-2'-oxopentyl)-amino-4-oxopyrimidine; Biopterin; THF-L-glutamate; 4-Amino-4-deoxychorismate; 4a-Hydroxytetrahydrobiopterin; 7-Cyano-7-carbaguanine; 7-Aminomethyl-7-carbaguanine; Molybdoenzyme molybdenum cofactor; Precursor Z; Tetrahydrosarcinapterin; Adenylated molybdopterin; Guanylyl molybdenum cofactor; 6-Carboxy-5,6,7,8-tetrahydropterin; 7-Carboxy-7-carbaguanine; L-threo-Tetrahydrobiopterin; 4-(beta-D-Ribofuranosyl)aniline 5'-phosphate; N-[(7,8-Dihydropterin-6-yl)methyl]-4-(beta-D-ribofuranosyl)aniline 5'-phosphate; 7,8-Dihydroneopterin 2'-phosphate; 7,8-Dihydroneopterin 2',3'-cyclic phosphate; 5,6,7,8-Tetrahydromonapterin; 7,8-Dihydromonapterin; 7,8-Dihydroxanthopterin; 7,8-Dihydromonapterin 3'-triphosphate; 4-(beta-D-Ribofuranosyl)phenol 5'-phosphate; (8S)-3',8-Cyclo-7,8-dihydroguanosine 5'-triphosphate; Cytidylyl molybdenum cofactor; Thio-molybdenum cofactor; 6-(1'-Hydroxy-2'-oxopropyl)-tetrahydropterin

This pathway is Folate biosynthesis - Sinorhizobium meliloti 1021.
KEGG pathway sme00790
Class: Metabolism > Metabolism of cofactors and vitamins

Modules complete in this genome:
Tetrahydrofolate biosynthesis, GTP => THF (M00126)
Molybdenum cofactor biosynthesis, GTP => molybdenum cofactor (M00880)
PreQ1 biosynthesis, GTP => 7-Aminomethyl-7-deazaguanine (M00988)

Related pathways:
Purine metabolism; Benzoate degradation; Phenylalanine, tyrosine and tryptophan biosynthesis; One carbon pool by folate; Methane metabolism
